Propanoate metabolism in an organism or community that the file does not name
Subsystem of Pseudomonas_E_sp_S3_bc03 (TheMEMOLab/SalmonMicrobialGenomeAtlas_SMGA), a genome-scale metabolic model of an organism or community that the file does not name. It holds 7 reactions and 11 genes.

1. Acetoacetyl Coenzyme A:Acetate Coa-Transferase (AACOAT), EC 6.2.1.16
   Acetoacetate + ATP + CoA -> Acetoacetyl-CoA + AMP + Diphosphate  (cytosol)
   Genes: (Pseudomonas_E_sp._S3_bc03__testmultiplegenomes.RAST.CDS.5185 and (Pseudomonas_E_sp._S3_bc03__testmultiplegenomes.RAST.CDS.4257 or Pseudomonas_E_sp._S3_bc03__testmultiplegenomes.RAST.CDS.4529 or Pseudomonas_E_sp._S3_bc03__testmultiplegenomes.RAST.CDS.4256)) or Pseudomonas_E_sp._S3_bc03__testmultiplegenomes.RAST.CDS.6071

2. Acylyl-CoA reductase (ACOAR)
   H+ + NADPH + acryloyl-CoA(4-) <-> NADP+ + Propanoyl-CoA  (cytosol)
   Genes: Pseudomonas_E_sp._S3_bc03__testmultiplegenomes.RAST.CDS.6037

3. 2-Methylcitrate Synthase (MCITS), EC 2.3.3.5
   H2O + Oxaloacetate + Propanoyl-CoA -> 2-methylcitrate(3-) + CoA + H+  (cytosol)
   Genes: Pseudomonas_E_sp._S3_bc03__testmultiplegenomes.RAST.CDS.846

4. 2-methylcitrate dehydratase (MCITD), EC 4.2.1.79
   2-methylcitrate(3-) -> (Z)-but-2-ene-1,2,3-tricarboxylate + H2O  (cytosol)
   Genes: Pseudomonas_E_sp._S3_bc03__testmultiplegenomes.RAST.CDS.842

5. 2-Methylisocitrate Dehydratase (MICITDr), EC 4.2.1.99
   (Z)-but-2-ene-1,2,3-tricarboxylate + H2O <-> (2S,3R)-3-hydroxybutane-1,2,3-tricarboxylate  (cytosol)
   Genes: Pseudomonas_E_sp._S3_bc03__testmultiplegenomes.RAST.CDS.345

6. methylisocitrate lyase (MCITL2), EC 4.1.3.30
   (2S,3R)-3-hydroxybutane-1,2,3-tricarboxylate <-> Pyruvate + Succinate  (cytosol)
   Genes: Pseudomonas_E_sp._S3_bc03__testmultiplegenomes.RAST.CDS.847

7. Phosphate acetyltransferase (PTA2), EC 2.3.1.222, 2.3.1.8
   phosphate + Propanoyl-CoA -> CoA + Propanoyl phosphate  (cytosol)
   Genes: Pseudomonas_E_sp._S3_bc03__testmultiplegenomes.RAST.CDS.1793